Fatty acid oxidation in Bacillus cereus Rock1 15
Subsystem of AGORA2 Bacillus cereus Rock1 15, a genome-scale metabolic model of Bacillus cereus Rock1 15, version 2.01. It holds 14 reactions and 21 genes.

1. acetyl-CoA C-acyltransferase (butanoyl-CoA) (r) (ACACT2r), EC 2.3.1.16
   Acetyl-CoA + Butanoyl-CoA <-> 3-Oxohexanoyl-CoA + CoA  (cytosol)
   Genes: BCERE0018_RS26035 or (BCERE0018_RS19125 or BCERE0018_RS23530 or BCERE0018_RS16880) or (BCERE0018_RS16880 or WP_000552078.1 or WP_011110498.1 or BCERE0018_RS19125 or WP_001078008.1 or BCERE0018_RS23530 or WP_001206324.1)

2. acetyl-CoA C-acyltransferase (hexanoyl-CoA) (r) (ACACT3r), EC 2.3.1.16
   Acetyl-CoA + Hexanoyl-CoA (n-C6:0CoA) <-> 3-Oxooctanoyl-CoA + CoA  (cytosol)
   Genes: BCERE0018_RS26035 or (BCERE0018_RS16880 or BCERE0018_RS19125 or BCERE0018_RS23530)

3. acetyl-CoA C-acyltransferase (octanoyl-CoA) (r) (ACACT4r), EC 2.3.1.16
   Acetyl-CoA + Octanoyl-CoA (n-C8:0CoA) <-> 3-Oxodecanoyl-CoA + CoA  (cytosol)
   Genes: BCERE0018_RS26035 or (BCERE0018_RS16880 or BCERE0018_RS23530 or BCERE0018_RS19125)

4. acetyl-CoA C-acyltransferase (decanoyl-CoA) (r) (ACACT5r), EC 2.3.1.16
   Acetyl-CoA + Decanoyl-CoA (n-C10:0CoA) <-> 3-Oxododecanoyl-CoA + CoA  (cytosol)
   Genes: BCERE0018_RS26035 or (BCERE0018_RS16880 or BCERE0018_RS23530 or BCERE0018_RS19125)

5. acetyl-CoA C-acyltransferase (dodecanoyl-CoA) (r) (ACACT6r), EC 2.3.1.16
   Acetyl-CoA + Dodecanoyl-CoA (n-C12:0CoA) <-> 3-Oxotetradecanoyl-CoA + CoA  (cytosol)
   Genes: BCERE0018_RS26035 or (BCERE0018_RS16880 or BCERE0018_RS23530 or BCERE0018_RS19125)

6. acetyl-CoA C-acyltransferase (tetradecanoyl-CoA) (r) (ACACT7r), EC 2.3.1.16
   Acetyl-CoA + Tetradecanoyl-CoA (n-C14:0CoA) <-> 3-oxopalmitoyl-CoA(4-) + CoA  (cytosol)
   Genes: BCERE0018_RS26035 or (BCERE0018_RS23530 or BCERE0018_RS19125 or BCERE0018_RS16880)

7. O-Acylcarnitine acylhydrolase (ACAH)
   H2O + O-Acylcarnitine <-> R total + L-Carnitine + H+  (cytosol)
   Genes: BCERE0018_RS15600

8. Acetyl Coenzyme A Carboxylase (ACCOAC), EC 6.4.1.2
   Acetyl-CoA + ATP + Bicarbonate -> ADP + H+ + Malonyl-CoA + phosphate  (cytosol)
   Genes: WP_000486749.1 or (BCERE0018_RS02580 or BCERE0018_RS02055)

9. Malonyl Coenzyme A-Acp Transacylase (MCOATA), EC 2.3.1.85
   acyl carrier protein + Malonyl-CoA <-> CoA + Malonyl-[acyl-carrier protein]  (cytosol)
   Genes: BCERE0018_RS18250

10. acetyl-[acyl-carrier-protein]: malonateS-[acyl-carrier-protein]transferase (ACACPT)
   Malonate + Acetyl-ACP <-> Acetate + Malonyl-[acyl-carrier protein]  (cytosol)
   Genes: WP_000581388.1

11. Acetyl Coenzyme A Acp Transacylase (ACOATA), EC 2.3.1.38
   acyl carrier protein + Acetyl-CoA <-> Acetyl-ACP + CoA  (cytosol)
   Genes: BCERE0018_RS05410 and BCERE0018_RS05405

12. (3S)-3-Hydroxyacyl-CoA:NAD+ oxidoreductase (HACLCOAOR)
   (S)-3-Hydroxyacyl-CoA + NAD+ <-> 3-Oxoacyl-CoA + H+ + NADH  (cytosol)
   Genes: BCERE0018_RS23525

13. (S)-3-Hydroxybutanoyl-CoA:NADP+ oxidoreductase (HBCOAOR)
   3-Hydroxybutanoyl-CoA + NADP+ <-> Acetoacetyl-CoA + 2 H+ + NADPH  (cytosol)
   Genes: BCERE0018_RS26040 or WP_000538874.1

14. Palmitoyl-CoA:retinol O-acyltransferase (PCOAAT)
   O2 + Palmitoyl-CoA (n-C16:0CoA) + All-trans-Retinol -> Retinyl Palmitate + CoA + H2O  (cytosol)
   Genes: BCERE0018_RS25840 or WP_000067215.1